AGORA2 Clostridium symbiosum WAL 14163: Nucleotide interconversion
Organism: Clostridium symbiosum WAL 14163
55 reactions and 42 genes.

- AMP + ATP ⇌ 2 ADP in the cytosol. Adenylate Kinase (EC 2.7.4.3), encoded by 742740.3.263_17.peg.
- AMP + dTTP ⇌ ADP + dTDP in the cytosol. adenylate kinase (dTTP), encoded by 742740.3.263_17.peg.
- AMP + GTP ⇌ ADP + GDP in the cytosol. Adentylate Kinase (GTP) (EC 2.7.4.10, 2.7.4.4), encoded by 742740.3.263_17.peg.
- ATP → 3,5-cyclic AMP(1-) + Diphosphate in the cytosol. Adenylate Cyclase (EC 4.6.1.1), encoded by 742740.3.peg.2103 or 742740.3.peg.4301.
- ADPribose + H2O → AMP + 2 H+ + alpha-D-Ribose 5-phosphate in the cytosol. ADPribose Diphosphatase (EC 3.6.1.13), encoded by 742740.3.peg.1455.
- L-aspartate + GTP + IMP → N6-(1,2-Dicarboxyethyl)-AMP + GDP + 2 H+ + phosphate in the cytosol. Adenylosuccinate Synthase (EC 6.3.4.4), encoded by 742740.3.4601.peg.
- H2O + adenosine 3,5-bismonophosphate(4-) → AMP + phosphate in the cytosol. 3, 5-Bisphosphate Nucleotidase (EC 3.1.3.7, 3.1.3.97), no gene assigned.
- ATP + Cytidine → ADP + CMP + H+ in the cytosol. ATPcytidine 5-Phosphotransferase (EC 2.7.1.213, 2.7.1.48), encoded by 742740.3.peg.1687.
- Cytidine + GTP → CMP + GDP + H+ in the cytosol. cytidine kinase (GTP) (EC 2.7.1.213, 2.7.1.48), encoded by 742740.3.peg.1687.
- Cytidine + ITP(3-) → CMP + H+ + IDP(3-) in the cytosol. ITPcytidine 5-phosphotransferase (EC 2.7.4.14), encoded by 742740.3.peg.1065 or 742740.3.peg.1158 or 742740.3.peg.2020 or 742740.3.peg.2809 or 742740.3.peg.2875 or (742740.3.peg.4413 and 742740.3.peg.4562).
- ATP + CMP ⇌ ADP + CDP in the cytosol. Cytidylate Kinase (CMP) (EC 2.7.4.14, 2.7.4.25), encoded by 742740.3.peg.1065 or 742740.3.peg.1158 or 742740.3.peg.2020 or 742740.3.peg.2809 or 742740.3.peg.2875 or (742740.3.peg.4413 and 742740.3.peg.4562).
- AMP + CTP ⇌ ADP + CDP in the cytosol. adenylate kinase (CTP), encoded by 742740.3.263_17.peg.
- CDP + Reduced thioredoxin → dCDP + H2O + Oxidized thioredoxin in the cytosol. Ribonucleoside-Diphosphate Reductase (CDP) (EC 1.17.4.1), encoded by 742740.3.peg.4481 and 742740.3.peg.4482.
- AMP + dCTP ⇌ ADP + dCDP in the cytosol. adenylate kinase (dCTP), encoded by 742740.3.263_17.peg.
- ATP + dCMP ⇌ ADP + dCDP in the cytosol. Cytidylate Kinase (dCMP) (EC 2.7.4.13, 2.7.4.14, 2.7.4.25), encoded by 742740.3.peg.1065 or 742740.3.peg.1158 or 742740.3.peg.2020 or 742740.3.peg.2809 or 742740.3.peg.2875 or (742740.3.peg.4413 and 742740.3.peg.4562).
- ATP + dGMP ⇌ ADP + dGDP in the cytosol. Deoxyguanylate Kinase (dGMP:ATP) (EC 2.7.4.12, 2.7.4.13, 2.7.4.8), encoded by 742740.3.peg.3943 or 742740.3.peg.4496.
- AMP + dGTP ⇌ ADP + dGDP in the cytosol. adenylate kinase (dGTP), encoded by 742740.3.263_17.peg.
- Deoxyuridine + phosphate ⇌ 2-Deoxy-D-ribose 1-phosphate + uracil in the cytosol. Deoxyuridine Phosphorylase (EC 2.4.2.1, 2.4.2.2, 2.4.2.3, 2.4.2.4), encoded by 742740.3.peg.1577 or 742740.3.peg.4089.
- H2O + IMP + NAD+ → H+ + NADH + Xanthosine 5-phosphate in the cytosol. IMP Dehydrogenase (EC 1.1.1.205), encoded by 742740.3.1630_19.peg or 742740.3.3445_19.peg or 742740.3.3548_19.peg or 742740.3.3632_19.peg.
- ATP + L-glutamine + H2O + Xanthosine 5-phosphate → AMP + L-glutamate + GMP + 2 H+ + Diphosphate in the cytosol. GMP Synthase (EC 6.3.5.2), encoded by 742740.3.1473_17.peg or 742740.3.2156_17.peg or 742740.3.4651_17.peg.
- ATP + GMP ⇌ ADP + GDP in the cytosol. Guanylate Kinase (GMP:ATP) (EC 2.7.4.8), encoded by 742740.3.peg.3943 or 742740.3.peg.4496.
- dATP + GMP ⇌ dADP + GDP in the cytosol. guanylate kinase (GMPdATP) (EC 2.7.4.8), encoded by 742740.3.peg.3943 or 742740.3.peg.4496.
- AMP + dATP ⇌ ADP + dADP in the cytosol. adenylate kinase (dATP), encoded by 742740.3.263_17.peg.
- ATP + dAMP(2-) ⇌ ADP + dADP in the cytosol. ATP:AMP Phosphotransferase Ec:2.7.4.11, encoded by 742740.3.peg.263.
- GMP + H2O → Guanosine + phosphate in the cytosol. 5-Nucleotidase (GMP) (EC 3.1.3.5), encoded by 742740.3.peg.3178.
- Guanosine + H2O → Guanine + D-ribose in the cytosol. Guanosine ribohydrolase (EC 3.2.2.1), encoded by 742740.3.peg.1003 or 742740.3.peg.3141.
- H2O + Xanthosine 5-phosphate → phosphate + xanthosine in the cytosol. 5-Nucleotidase (XMP) (EC 3.1.3.5), encoded by 742740.3.peg.3178.
- phosphate + xanthosine ⇌ alpha-D-Ribose 1-phosphate + Xanthine in the cytosol. Purine-Nucleoside Phosphorylase (Xanthosine) (EC 2.4.2.-, 2.4.2.1), encoded by 742740.3.peg.1577.
- Adenosine + phosphate ⇌ Adenine + alpha-D-Ribose 1-phosphate in the cytosol. Purine-Nucleoside Phosphorylase (Adenosine) (EC 2.4.2.1), encoded by 742740.3.peg.1577.
- Adenine + H2O + H+ → Hypoxanthine + Ammonium in the cytosol. adenine deaminase (EC 3.5.4.2), encoded by 742740.3.peg.1570.
- H2O + Hypoxanthine + NAD+ → H+ + NADH + Xanthine in the cytosol. hypoxanthine dehydrogenase (EC 1.17.1.4), encoded by 742740.3.peg.1700 and 742740.3.peg.1701 and 742740.3.peg.1702.
- H2O + xanthosine → D-ribose + Xanthine in the cytosol. Xanthosine hydrolase (EC 3.2.2.8), encoded by 742740.3.peg.1003 or 742740.3.peg.3141.
- H2O + Inosine → Hypoxanthine + D-ribose in the cytosol. Inosine hydrolase (EC 3.2.2.8), encoded by 742740.3.peg.1003 or 742740.3.peg.3141.
- dAMP(2-) + H2O → 2-deoxyadenosine + phosphate in the cytosol. 5-Nucleotidase (dAMP) (EC 3.1.3.5, 3.1.3.89), encoded by 742740.3.peg.3178.
- AMP + H2O → Adenosine + phosphate in the cytosol. 5-Nucleotidase (AMP) (EC 3.1.3.5), encoded by 742740.3.peg.3178.
- dGMP + H2O → Deoxyguanosine + phosphate in the cytosol. 5-Nucleotidase (dGMP) (EC 3.1.3.5, 3.1.3.89), encoded by 742740.3.peg.3178.
- dTTP + H2O → dTMP + H+ + Diphosphate in the cytosol. Nucleoside triphosphate pyrophosphorylase (dttp) (EC 3.6.1.19), no gene assigned.
- ATP + dTMP → ADP + dTDP in the cytosol. DTMP Kinase (EC 2.7.4.12, 2.7.4.13, 2.7.4.9), encoded by 742740.3.peg.1042.
- ADP + Reduced thioredoxin → dADP + H2O + Oxidized thioredoxin in the cytosol. Ribonucleoside-Diphosphate Reductase (ADP) (EC 1.17.4.1), encoded by 742740.3.peg.4481 and 742740.3.peg.4482.
- GDP + Reduced thioredoxin → dGDP + H2O + Oxidized thioredoxin in the cytosol. Ribonucleoside-Diphosphate Reductase (GDP) (EC 1.17.4.1), encoded by 742740.3.peg.4481 and 742740.3.peg.4482.
- Reduced thioredoxin + UDP → dUDP + H2O + Oxidized thioredoxin in the cytosol. Ribonucleoside-Diphosphate Reductase (UDP) (EC 1.17.4.1), encoded by 742740.3.peg.4481 and 742740.3.peg.4482.
- AMP + dUTP ⇌ ADP + dUDP in the cytosol. adenylate kinase (dUTP), encoded by 742740.3.263_17.peg.
- ATP + dUMP ⇌ ADP + dUDP in the cytosol. ATP:dUMP Phosphotransferase (EC 3.2.1.18), encoded by 742740.3.peg.1520.
- ATP + Reduced thioredoxin → dATP + H2O + Oxidized thioredoxin in the cytosol. ribonucleoside-triphosphate reductase (ATP) (EC 1.17.4.2), encoded by 742740.3.peg.4142 or 742740.3.peg.4150 or 742740.3.peg.5116.
- GTP + Reduced thioredoxin → dGTP + H2O + Oxidized thioredoxin in the cytosol. ribonucleoside-triphosphate reductase (GTP) (EC 1.17.4.2), encoded by 742740.3.peg.4142 or 742740.3.peg.4150 or 742740.3.peg.5116.
- dGTP + H2O → Deoxyguanosine + triphosphate(5-) in the cytosol. Nucleoside triphosphate tripolyhydrolase (EC 3.1.5.1), encoded by 742740.3.peg.1692.
- AMP + triphosphate(5-) ⇌ ADP + Diphosphate in the cytosol. adenylate kinase (Inorganic triphosphate) (EC 2.7.4.3), encoded by 742740.3.peg.263.
- ATP + UMP ⇌ ADP + UDP in the cytosol. UMP Kinase (EC 2.7.4.14, 2.7.4.22, 2.7.4.4), encoded by 742740.3.peg.1520.
- ATP + Ammonium + UTP → ADP + CTP + 2 H+ + phosphate in the cytosol. CTP Synthase (NH3) (EC 6.3.4.2), encoded by 742740.3.peg.723.
- CTP + H2O + H+ → Ammonium + UTP in the cytosol. dCTP deaminase (EC 3.5.4.13), encoded by 742740.3.peg.4399.
- Cytidine + UTP → CMP + H+ + UDP in the cytosol. UTPcytidine 5-phosphotransferase (EC 2.7.1.48), encoded by 742740.3.peg.1687.
- Reduced thioredoxin + UTP → dUTP + H2O + Oxidized thioredoxin in the cytosol. ribonucleoside-triphosphate reductase (UTP) (EC 1.17.4.2), encoded by 742740.3.peg.4142 or 742740.3.peg.4150 or 742740.3.peg.5116.
- AMP + UTP ⇌ ADP + UDP in the cytosol. Uridine triphosphate:AMP phosphotransferase (EC 2.7.4.10), encoded by 742740.3.263_17.peg.
- CTP + Reduced thioredoxin → dCTP + H2O + Oxidized thioredoxin in the cytosol. ribonucleoside-triphosphate reductase (CTP) (EC 1.17.4.2), encoded by 742740.3.peg.4142 or 742740.3.peg.4150 or 742740.3.peg.5116.
- dCTP + H2O + H+ → dUTP + Ammonium in the cytosol. dCTP deaminase (EC 3.5.4.13), encoded by 742740.3.peg.4399.

Genes: 742740.3.peg.1570, 742740.3.263_17.peg, 742740.3.peg.263, 742740.3.peg.2103, 742740.3.peg.4301, 742740.3.peg.1455, 742740.3.4601.peg, 742740.3.peg.723, 742740.3.peg.1687, 742740.3.peg.1065, 742740.3.peg.1158, 742740.3.peg.2020, 742740.3.peg.2809, 742740.3.peg.2875, 742740.3.peg.4413, 742740.3.peg.4562, 742740.3.peg.4399, 742740.3.peg.3943, 742740.3.peg.4496, 742740.3.peg.1042, 742740.3.peg.1577, 742740.3.peg.4089, 742740.3.1473_17.peg, 742740.3.2156_17.peg, 742740.3.4651_17.peg, 742740.3.peg.1003, 742740.3.peg.3141, 742740.3.peg.1700, 742740.3.peg.1701, 742740.3.peg.1702, 742740.3.1630_19.peg, 742740.3.3445_19.peg, 742740.3.3548_19.peg, 742740.3.3632_19.peg, 742740.3.peg.3178, 742740.3.peg.1692, 742740.3.peg.4481, 742740.3.peg.4482, 742740.3.peg.4142, 742740.3.peg.4150, 742740.3.peg.5116, 742740.3.peg.1520